EMBL GEMs Prevotella shahii DSM 15611 JCM 12083: 4 hydroxyphenylacetate catabolism
Organism: Prevotella shahii DSM 15611 JCM 12083
4 reactions and 1 gene.
The model file names no subsystems; reactions are grouped by the subsystem or pathway that their identifiers have in BiGG, VMH, KEGG or MetaCyc, so a group may be only a fragment of its pathway.

1. 4 hydroxyphenylacetate 3 monooxygenase FADH2 (4HOXPACMOF), EC 1.14.14.9
   FADH2 + O2 + 4-Hydroxyphenylacetate → FAD + H2O + 3-4-Dihydroxyphenylacetate  (cytosol)

2. 3 4 dihydroxyphenylacetate 2 3 dioxygenase (DHPDO), EC 1.13.11.15
   O2 + 3-4-Dihydroxyphenylacetate → H+ + 2-Hydroxy-5-carboxymethylmuconate-Semialdehyde  (cytosol)

3. 4 carboxy 2 hydroxymuconate 6 semialdehyde dehydrogenase (CMCMSAD), EC 1.2.1.60
   H2O + NAD+ + 2-Hydroxy-5-carboxymethylmuconate-Semialdehyde → 2 H+ + NADH + 5-Carboxymethyl-2-hydroxymuconate  (cytosol)

4. 5 carboxy 2 oxohept 3 enedioate decarboxylation (OPTCCL)
   H+ + 5-Carboxy-2-oxohept-3-enedioate → CO2 + 2-Hydroxyhepta-2-4-dienedioate  (cytosol)
   Genes: WP_025816606.1